# Microbial metabolism in diverse environments - Acidilutibacter cellobiosedens
KEGG pathway spoa01120
Organism: Acidilutibacter cellobiosedens (Prokaryotes > Bacteria > other Bacillota > Acidilutibacter)
Genes are placed on KEGG's reference pathway by orthology. The organism may not use every step.
Class: Pathway map

Pentose phosphate pathway, non-oxidative phase, fructose-6P => ribose-5P (module M00007, complete in this genome):
Step 1: D-Fructose 6-phosphate + D-Glyceraldehyde 3-phosphate <=> D-Erythrose 4-phosphate + D-Xylulose 5-phosphate (R01067, EC 2.2.1.1). Catalysed by transketolase: EQM13_04580, EQM13_04585.
Step 2: D-Erythrose 4-phosphate + D-Fructose 6-phosphate <=> Sedoheptulose 7-phosphate + D-Glyceraldehyde 3-phosphate. Sedoheptulose 7-phosphate + D-Glyceraldehyde 3-phosphate <=> D-Erythrose 4-phosphate + D-Fructose 6-phosphate (R08575, EC 2.2.1.2). Catalysed by transaldolase: fsa (EQM13_03160).
Step 3: Sedoheptulose 7-phosphate + D-Glyceraldehyde 3-phosphate <=> D-Ribose 5-phosphate + D-Xylulose 5-phosphate (R01641, EC 2.2.1.1). Catalysed by transketolase: EQM13_04580, EQM13_04585.
Step 4: D-Xylulose 5-phosphate <=> D-Ribulose 5-phosphate. D-Ribulose 5-phosphate <=> D-Xylulose 5-phosphate (R01529, EC 5.1.3.1). Catalysed by ribulose-phosphate 3-epimerase: EQM13_08180, EQM13_08915, EQM13_10065, EQM13_15240.
Step 5: D-Ribulose 5-phosphate <=> D-Ribose 5-phosphate. D-Ribose 5-phosphate <=> D-Ribulose 5-phosphate (R01056, EC 5.3.1.6). Catalysed by ribose 5-phosphate isomerase B: rpiB (EQM13_03210).

Phosphate acetyltransferase-acetate kinase pathway, acetyl-CoA => acetate (module M00579, complete in this genome):
Step 1: Acetyl-CoA <=> Acetyl phosphate. Acetyl-CoA + Orthophosphate <=> CoA + Acetyl phosphate (R00230, EC 2.3.1.8). Catalysed by putative phosphotransacetylase: pduL (EQM13_11130).
Step 2: Acetyl phosphate <=> Acetate. ATP + Acetate <=> ADP + Acetyl phosphate (R00315, EC 2.7.2.1). Catalysed by acetate kinase: EQM13_08250.

Reductive pentose phosphate cycle (Calvin cycle) (module M00165, partly present):
Step 1: CO2 + D-Ribulose 1,5-bisphosphate <=> 3-Phospho-D-glycerate. Reaction R00024. No gene is listed for this step.
Step 2: 3-Phospho-D-glycerate <=> 3-Phospho-D-glyceroyl phosphate. ATP + 3-Phospho-D-glycerate <=> ADP + 3-Phospho-D-glyceroyl phosphate (R01512, EC 2.7.2.3). Catalysed by phosphoglycerate kinase: pgk (EQM13_12980).
Step 3: 3-Phospho-D-glyceroyl phosphate <=> D-Glyceraldehyde 3-phosphate. D-Glyceraldehyde 3-phosphate + Orthophosphate + NAD+ <=> 3-Phospho-D-glyceroyl phosphate + NADH + H+ (R01061, EC 1.2.1.12). Catalysed by glyceraldehyde 3-phosphate dehydrogenase (phosphorylating): gap (EQM13_12985).
Step 4: D-Glyceraldehyde 3-phosphate <=> Glycerone phosphate (R01015, EC 5.3.1.1). Catalysed by triosephosphate isomerase (TIM): EQM13_04035, EQM13_12975, EQM13_14055.
Step 5: D-Glyceraldehyde 3-phosphate + Glycerone phosphate <=> D-Fructose 1,6-bisphosphate. D-Fructose 1,6-bisphosphate <=> Glycerone phosphate + D-Glyceraldehyde 3-phosphate (R01068, EC 4.1.2.13). Catalysed by fructose-bisphosphate aldolase, class II: EQM13_02700, EQM13_03965, fba (EQM13_09630), EQM13_09920.
Step 6: D-Fructose 1,6-bisphosphate <=> D-Fructose 6-phosphate. D-Fructose 1,6-bisphosphate + H2O <=> D-Fructose 6-phosphate + Orthophosphate (R00762, EC 3.1.3.11). Catalysed by fructose-1,6-bisphosphatase II: glpX (EQM13_03165).
Step 7: D-Fructose 6-phosphate + D-Glyceraldehyde 3-phosphate <=> D-Erythrose 4-phosphate + D-Xylulose 5-phosphate. Reaction R01067 (EQM13_04580, EQM13_04585), as in step 1 of module M00007.
Step 8: D-Erythrose 4-phosphate + Glycerone phosphate <=> Sedoheptulose 1,7-bisphosphate. Sedoheptulose 1,7-bisphosphate <=> Glycerone phosphate + D-Erythrose 4-phosphate (R01829, EC 4.1.2.13). Catalysed by fructose-bisphosphate aldolase, class II: EQM13_02700, EQM13_03965, fba, EQM13_09920.
Step 9: From the product of step 7: D-Erythrose 4-phosphate + D-Fructose 6-phosphate <=> Sedoheptulose 7-phosphate + D-Glyceraldehyde 3-phosphate. Reaction R08575 (fsa), as in step 2 of module M00007.
Step 10: From the product of step 8: Sedoheptulose 1,7-bisphosphate <=> Sedoheptulose 7-phosphate. Reaction R01845. No gene is listed for this step.
Step 11: Sedoheptulose 7-phosphate + D-Glyceraldehyde 3-phosphate <=> D-Ribose 5-phosphate + D-Xylulose 5-phosphate. Reaction R01641 (EQM13_04580, EQM13_04585), as in step 3 of module M00007.
Step 12: D-Ribose 5-phosphate <=> D-Ribulose 5-phosphate. Reaction R01056 (rpiB), as in step 5 of module M00007.
Step 13: From the product of step 11: D-Xylulose 5-phosphate <=> D-Ribulose 5-phosphate. Reaction R01529 (EQM13_08180, EQM13_08915, EQM13_10065, EQM13_15240), as in step 4 of module M00007.
Step 14: D-Ribulose 5-phosphate <=> D-Ribulose 1,5-bisphosphate. Reaction R01523. No gene is listed for this step.

Pentose phosphate pathway (Pentose phosphate cycle) (module M00004, partly present):
Step 1: beta-D-Glucose 6-phosphate <=> D-Glucono-1,5-lactone 6-phosphate. Reaction R02736 or R10907. No gene is listed for this step.
Step 2: D-Glucono-1,5-lactone 6-phosphate <=> 6-Phospho-D-gluconate. Reaction R02035. No gene is listed for this step.
Step 3: 6-Phospho-D-gluconate <=> D-Ribulose 5-phosphate. 6-Phospho-D-gluconate + NADP+ <=> D-Ribulose 5-phosphate + CO2 + NADPH + H+ (R01528, EC 1.1.1.44). Catalysed by 6-phosphogluconate dehydrogenase: gndA (EQM13_06670). Alternatively: 6-Phospho-D-gluconate + NAD+ <=> D-Ribulose 5-phosphate + CO2 + NADH + H+ (R10221, EC 1.1.1.343). Catalysed by 6-phosphogluconate dehydrogenase: gndA.
Step 4: D-Ribulose 5-phosphate <=> D-Xylulose 5-phosphate. Reaction R01529 (EQM13_08180, EQM13_08915, EQM13_10065, EQM13_15240), as in step 4 of module M00007.
Step 5: From the product of step 3: D-Ribulose 5-phosphate <=> D-Ribose 5-phosphate. Reaction R01056 (rpiB), as in step 5 of module M00007.
Step 6: D-Ribose 5-phosphate + D-Xylulose 5-phosphate <=> Sedoheptulose 7-phosphate + D-Glyceraldehyde 3-phosphate. Reaction R01641 (EQM13_04580, EQM13_04585), as in step 3 of module M00007.
Step 7: Sedoheptulose 7-phosphate + D-Glyceraldehyde 3-phosphate <=> D-Erythrose 4-phosphate + D-Fructose 6-phosphate. Reaction R08575 (fsa), as in step 2 of module M00007.
Step 8: D-Erythrose 4-phosphate + D-Xylulose 5-phosphate <=> D-Fructose 6-phosphate + D-Glyceraldehyde 3-phosphate. Reaction R01067 (EQM13_04580, EQM13_04585), as in step 1 of module M00007.
Step 9: D-Fructose 6-phosphate <=> alpha-D-Glucose 6-phosphate. alpha-D-Glucose 6-phosphate <=> D-Fructose 6-phosphate (R13199, EC 5.3.1.9). Catalysed by glucose-6-phosphate isomerase: EQM13_15000.
Step 10: alpha-D-Glucose 6-phosphate <=> beta-D-Glucose 6-phosphate (R02739, EC 5.3.1.9). Catalysed by glucose-6-phosphate isomerase: EQM13_15000.

Further reactions:
- (S)-Methylmalonyl-CoA <=> (R)-Methylmalonyl-CoA. (R)-Methylmalonyl-CoA <=> (S)-Methylmalonyl-CoA (R02765, EC 5.1.99.1). Catalysed by methylmalonyl-CoA/ethylmalonyl-CoA epimerase: mce (EQM13_14820).
- (R)-Methylmalonyl-CoA <=> Succinyl-CoA (R00833, EC 5.4.99.2). Catalysed by methylmalonyl-CoA mutase, N-terminal domain: EQM13_14835; methylmalonyl-CoA mutase, C-terminal domain: EQM13_14830.
- Fumarate <=> (S)-Malate. (S)-Malate <=> Fumarate + H2O (R01082, EC 4.2.1.2). Catalysed by fumarate hydratase subunit alpha: EQM13_03675; fumarate hydratase subunit beta: EQM13_03680.
- 4-Hydroxybutyryl-CoA <=> Crotonoyl-CoA. 4-Hydroxybutyryl-CoA <=> Crotonoyl-CoA + H2O (R10782, EC 4.2.1.120). Catalysed by 4-hydroxybutyryl-CoA dehydratase / vinylacetyl-CoA-Delta-isomerase: EQM13_05475.
- Acetoacetyl-CoA <=> Acetyl-CoA. 2 Acetyl-CoA <=> CoA + Acetoacetyl-CoA (R00238, EC 2.3.1.9). Catalysed by acetyl-CoA C-acetyltransferase: EQM13_03240, EQM13_05480.
- 2-Hydroxy-2,4-pentadienoate <=> 4-Hydroxy-2-oxopentanoate. 2-Hydroxy-2,4-pentadienoate + H2O <=> 4-Hydroxy-2-oxopentanoate (R02601, EC 4.2.1.80). Catalysed by 2-keto-4-pentenoate hydratase: EQM13_05615.
- 4-Hydroxy-2-oxopentanoate <=> Pyruvate + Acetaldehyde. Acetaldehyde + Pyruvate <=> 4-Hydroxy-2-oxopentanoate (R00750, EC 4.1.3.39). Catalysed by 4-hydroxy 2-oxovalerate aldolase: dmpG (EQM13_05625).
- Acetaldehyde <=> Acetyl-CoA. Acetaldehyde + CoA + NAD+ <=> Acetyl-CoA + NADH + H+ (R00228, EC 1.2.1.10). Catalysed by acetaldehyde dehydrogenase / alcohol dehydrogenase: adhE (EQM13_02465); acetaldehyde dehydrogenase: EQM13_05620.
- Acetyl-CoA <=> Pyruvate. 2 Reduced ferredoxin + Acetyl-CoA + CO2 + 2 H+ <=> 2 Oxidized ferredoxin + Pyruvate + CoA (R01196, EC 1.2.7.1, 1.2.7.11). Catalysed by pyruvate ferredoxin oxidoreductase alpha subunit: porA (EQM13_05465); pyruvate ferredoxin oxidoreductase beta subunit: EQM13_05470; pyruvate ferredoxin oxidoreductase delta subunit: EQM13_05460; pyruvate ferredoxin oxidoreductase gamma subunit: EQM13_05455; 2-oxoglutarate/2-oxoacid ferredoxin oxidoreductase subunit alpha: EQM13_09045, vorB (EQM13_13930); 2-oxoglutarate/2-oxoacid ferredoxin oxidoreductase subunit beta: EQM13_09040, EQM13_13925; pyruvate-ferredoxin/flavodoxin oxidoreductase: nifJ (EQM13_04675).
- Acetyl-CoA <=> Pyruvate. Pyruvate + CoA + Oxidized flavodoxin <=> Acetyl-CoA + CO2 + Reduced flavodoxin (R10866, EC 1.2.8.1). Catalysed by pyruvate-ferredoxin/flavodoxin oxidoreductase: nifJ.
- Pyruvate <=> Phosphoenolpyruvate. ATP + Pyruvate + H2O <=> AMP + Phosphoenolpyruvate + Orthophosphate (R00199, EC 2.7.9.2). Catalysed by pyruvate, water dikinase: EQM13_06520.
- Pyruvate <=> Oxaloacetate. ATP + Pyruvate + HCO3- <=> ADP + Orthophosphate + Oxaloacetate (R00344, EC 6.4.1.1). Catalysed by pyruvate carboxylase: EQM13_05560.
- Succinyl-CoA <=> 2-Oxoglutarate. 2 Reduced ferredoxin + Succinyl-CoA + CO2 + 2 H+ <=> 2 Oxidized ferredoxin + 2-Oxoglutarate + CoA (R01197, EC 1.2.7.11, 1.2.7.3). Catalysed by 2-oxoglutarate/2-oxoacid ferredoxin oxidoreductase subunit alpha: EQM13_09045, vorB; 2-oxoglutarate/2-oxoacid ferredoxin oxidoreductase subunit beta: EQM13_09040, EQM13_13925; 2-oxoglutarate ferredoxin oxidoreductase subunit delta: EQM13_09050, EQM13_13935; 2-oxoglutarate ferredoxin oxidoreductase subunit gamma: EQM13_09035, EQM13_13920.
- Isocitrate <=> cis-Aconitate. Isocitrate <=> cis-Aconitate + H2O (R01900, EC 4.2.1.3). Catalysed by aconitate hydratase: EQM13_05550.
- cis-Aconitate <=> Citrate. Citrate <=> cis-Aconitate + H2O (R01325, EC 4.2.1.3). Catalysed by aconitate hydratase: EQM13_05550.
- (2S)-Ethylmalonyl-CoA <=> (2R)-Ethylmalonyl-CoA (R09979, EC 5.1.99.1). Catalysed by methylmalonyl-CoA/ethylmalonyl-CoA epimerase: mce.
- Oxaloacetate + Acetyl-CoA <=> Citrate. Citrate + CoA <=> Acetyl-CoA + H2O + Oxaloacetate (R00351, EC 2.3.3.3). Catalysed by citrate (Re)-synthase: EQM13_05545.
- 2-Oxoglutarate <=> L-Glutamate. L-Glutamate + NADP+ + H2O <=> 2-Oxoglutarate + Ammonia + NADPH + H+ (R00248, EC 1.4.1.4). Catalysed by glutamate dehydrogenase (NADP+): EQM13_03145.
- Glycine <=> L-Serine. 5,10-Methylenetetrahydrofolate + Glycine + H2O <=> Tetrahydrofolate + L-Serine (R00945, EC 2.1.2.1). Catalysed by glycine hydroxymethyltransferase: EQM13_07960, EQM13_13245.
- Hydroxypyruvate <=> D-Glycerate. D-Glycerate + NAD+ <=> Hydroxypyruvate + NADH + H+ (R01388, EC 1.1.1.29). Catalysed by glycerate dehydrogenase: EQM13_03995.
- D-Glycerate <=> 2-Phospho-D-glycerate. D-Glycerate + ATP <=> 2-Phospho-D-glycerate + ADP (R08572, EC 2.7.1.165). Catalysed by glycerate 2-kinase: EQM13_02435.
- 2-Phospho-D-glycerate <=> Phosphoenolpyruvate. 2-Phospho-D-glycerate <=> Phosphoenolpyruvate + H2O (R00658, EC 4.2.1.11). Catalysed by enolase 1/2/3: EQM13_12965.
- (3S)-3-Hydroxyadipyl-CoA <=> 3-Oxoadipyl-CoA. (3S)-3-Hydroxyadipyl-CoA + NAD+ <=> 3-Oxoadipyl-CoA + NADH + H+ (R06941, EC 1.1.1.157). Catalysed by 3-hydroxybutyryl-CoA dehydrogenase: EQM13_05485, EQM13_14985.
- Formate + Tetrahydrofolate <=> 10-Formyltetrahydrofolate. Tetrahydrofolate + Formate + ATP <=> ADP + Orthophosphate + 10-Formyltetrahydrofolate (R00943, EC 6.3.4.3). Catalysed by formate--tetrahydrofolate ligase: EQM13_13225.
- 10-Formyltetrahydrofolate <=> 5,10-Methenyltetrahydrofolate. 5,10-Methenyltetrahydrofolate + H2O <=> 10-Formyltetrahydrofolate + H+ (R01655, EC 3.5.4.9). Catalysed by methylenetetrahydrofolate dehydrogenase (NADP+) / methenyltetrahydrofolate cyclohydrolase: EQM13_13215.
- 5,10-Methenyltetrahydrofolate <=> 5,10-Methylenetetrahydrofolate. 5,10-Methylenetetrahydrofolate + NADP+ <=> 5,10-Methenyltetrahydrofolate + NADPH (R01220, EC 1.5.1.5). Catalysed by methylenetetrahydrofolate dehydrogenase (NADP+) / methenyltetrahydrofolate cyclohydrolase: EQM13_13215.
- D-Galactonate <=> 2-Dehydro-3-deoxy-D-galactonate. D-Galactonate <=> 2-Dehydro-3-deoxy-D-galactonate + H2O (R03033, EC 4.2.1.6). Catalysed by galactonate dehydratase: dgoD (EQM13_07915).
- L-Aspartate <=> 4-Phospho-L-aspartate. ATP + L-Aspartate <=> ADP + 4-Phospho-L-aspartate (R00480, EC 2.7.2.4). Catalysed by aspartate kinase: dapG (EQM13_08720).
- 4-Phospho-L-aspartate <=> L-Aspartate 4-semialdehyde. L-Aspartate 4-semialdehyde + Orthophosphate + NADP+ <=> 4-Phospho-L-aspartate + NADPH + H+ (R02291, EC 1.2.1.11). Catalysed by aspartate-semialdehyde dehydrogenase: asd (EQM13_06810).
- Ascorbate <=> L-Ascorbate 6-phosphate. Protein N(pi)-phospho-L-histidine + Ascorbate <=> Protein histidine + L-Ascorbate 6-phosphate (R07671, EC 2.7.1.194). Catalysed by ascorbate PTS system EIIA or EIIAB component: EQM13_01705; ascorbate PTS system EIIB component: EQM13_01710, EQM13_02320, EQM13_05580, EQM13_06030, EQM13_17535; ascorbate PTS system EIIC component: EQM13_01715, EQM13_02325, EQM13_05585, EQM13_06025, EQM13_17540.
- L-Ribulose 5-phosphate <=> D-Xylulose 5-phosphate (R05850, EC 5.1.3.4). Catalysed by L-ribulose-5-phosphate 4-epimerase: EQM13_03565, EQM13_04060, EQM13_05370, EQM13_06725, EQM13_09645.
- Dimethylamine <=> 2-(Methylthio)ethanesulfonate. Dimethylamine + Coenzyme M <=> 2-(Methylthio)ethanesulfonate + Methylamine (R09999, EC 2.1.1.247, 2.1.1.249). Catalysed by dimethylamine corrinoid protein: EQM13_15625.
- D-Altronate <=> 2-Dehydro-3-deoxy-D-gluconate. D-Altronate <=> 2-Dehydro-3-deoxy-D-gluconate + H2O (R01540, EC 4.2.1.7). Catalysed by altronate dehydratase small subunit: EQM13_01950; altronate dehydratase large subunit: EQM13_01945.
- 2-Dehydro-3-deoxy-6-phospho-D-gluconate <=> Pyruvate + D-Glyceraldehyde 3-phosphate. 2-Dehydro-3-deoxy-6-phospho-D-gluconate <=> D-Glyceraldehyde 3-phosphate + Pyruvate (R05605, EC 4.1.2.14). Catalysed by 2-dehydro-3-deoxyphosphogluconate aldolase / (4S)-4-hydroxy-2-oxoglutarate aldolase: eda (EQM13_03575), EQM13_06020, eda (EQM13_06645), EQM13_11950, eda (EQM13_15135); 2-dehydro-3-deoxy-phosphogluconate aldolase: EQM13_02165.
- D-Fructose 6-phosphate <=> D-Fructose 1,6-bisphosphate. ATP + D-Fructose 6-phosphate <=> ADP + D-Fructose 1,6-bisphosphate (R00756, EC 2.7.1.11). Catalysed by 6-phosphofructokinase 1: pfkA (EQM13_04740).
- Acetaldehyde <=> Acetate. Acetaldehyde + NAD+ + H2O <=> Acetate + NADH + H+ (R00710, EC 1.2.1.3). Catalysed by aldehyde dehydrogenase (NAD+): EQM13_16930.
- Glycolate <=> Glyoxylate. Glycolate + NAD+ <=> Glyoxylate + NADH + H+ (R00717, EC 1.1.1.29). Catalysed by glycerate dehydrogenase: EQM13_03995.
- Succinate <=> Succinyl-CoA. Succinyl-CoA + Acetate <=> Acetyl-CoA + Succinate (R10343, EC 2.8.3.18). Catalysed by succinyl-CoA:acetate CoA-transferase: EQM13_15040.
- Pyruvate <=> Phosphoenolpyruvate. ATP + Pyruvate <=> ADP + Phosphoenolpyruvate (R00200, EC 2.7.1.40). Catalysed by pyruvate kinase: pyk (EQM13_04745).
- Pyruvate <=> Acetyl-CoA. Pyruvate + CoA + NAD+ <=> Acetyl-CoA + CO2 + NADH + H+ (R00209, EC 1.2.1.104). Catalysed by dihydrolipoyl dehydrogenase: lpdA (EQM13_01765), lpdA (EQM13_02510), lpdA (EQM13_14650); pyruvate dehydrogenase E2 component (dihydrolipoyllysine-residue acetyltransferase): EQM13_01760, EQM13_14655.
- (S)-3-Hydroxybutanoyl-CoA <=> Acetoacetyl-CoA. (S)-3-Hydroxybutanoyl-CoA + NADP+ <=> Acetoacetyl-CoA + NADPH + H+ (R01976, EC 1.1.1.157). Catalysed by 3-hydroxybutyryl-CoA dehydrogenase: EQM13_05485, EQM13_14985.
- Oxaloacetate <=> Phosphoenolpyruvate. GTP + Oxaloacetate <=> GDP + Phosphoenolpyruvate + CO2 (R00431, EC 4.1.1.32). Catalysed by phosphoenolpyruvate carboxykinase (GTP): EQM13_03080.
- Oxaloacetate <=> Phosphoenolpyruvate. ITP + Oxaloacetate <=> IDP + Phosphoenolpyruvate + CO2 (R00726, EC 4.1.1.32). Catalysed by phosphoenolpyruvate carboxykinase (GTP): EQM13_03080.
- 2-Oxoglutarate <=> Succinyl-CoA. 2-Oxoglutarate + CoA + NAD+ <=> Succinyl-CoA + CO2 + NADH + H+ (R08549, EC 1.2.1.105). Catalysed by dihydrolipoyl dehydrogenase: lpdA.
- Isocitrate <=> 2-Oxoglutarate. Isocitrate + NAD+ <=> 2-Oxoglutarate + CO2 + NADH + H+ (R00709, EC 1.1.1.41). Catalysed by isocitrate dehydrogenase (NAD+): EQM13_05555.
- 3-Phospho-D-glycerate <=> 3-Phosphonooxypyruvate. 3-Phospho-D-glycerate + NAD+ <=> 3-Phosphonooxypyruvate + NADH + H+ (R01513, EC 1.1.1.95). Catalysed by D-3-phosphoglycerate dehydrogenase / 2-oxoglutarate reductase: EQM13_03615, EQM13_05135, EQM13_05495, EQM13_09905.
- D-Ribose 5-phosphate <=> 5-Phospho-alpha-D-ribose 1-diphosphate. ATP + D-Ribose 5-phosphate <=> AMP + 5-Phospho-alpha-D-ribose 1-diphosphate (R01049, EC 2.7.6.1). Catalysed by ribose-phosphate pyrophosphokinase: EQM13_14955.
- Glutaconyl-1-CoA <=> Crotonoyl-CoA. Glutaconyl-1-CoA <=> Crotonoyl-CoA + CO2 (R03028, EC 1.3.8.6, 7.2.4.5). Catalysed by carboxybiotin decarboxylase: EQM13_14010, EQM13_14800; glutaconyl-CoA/methylmalonyl-CoA decarboxylase subunit gamma: EQM13_14805; glutaconyl-CoA/methylmalonyl-CoA decarboxylase subunit delta: EQM13_14810.
- L-Serine <=> O-Acetyl-L-serine. L-Serine + Acetyl-CoA <=> O-Acetyl-L-serine + CoA (R00586, EC 2.3.1.30). Catalysed by serine O-acetyltransferase: cysE (EQM13_03065).
- Hydrogen sulfide + O-Acetyl-L-serine <=> Acetate + L-Cysteine. O-Acetyl-L-serine + Hydrogen sulfide <=> L-Cysteine + Acetate (R00897, EC 2.5.1.47). Catalysed by cysteine synthase: cysK (EQM13_13900).
- L-Serine <=> 5,10-Methylenetetrahydromethanopterin. L-Serine + 5,6,7,8-Tetrahydromethanopterin <=> 5,10-Methylenetetrahydromethanopterin + Glycine + H2O (R09099, EC 2.1.2.1). Catalysed by glycine hydroxymethyltransferase: EQM13_07960, EQM13_13245.
- 2-Phospho-D-glycerate <=> 3-Phospho-D-glycerate (R01518, EC 5.4.2.11, 5.4.2.12). Catalysed by 2,3-bisphosphoglycerate-dependent phosphoglycerate mutase: EQM13_06865; 2,3-bisphosphoglycerate-independent phosphoglycerate mutase: EQM13_12970.
- alpha-D-Glucose 6-phosphate <=> beta-D-Fructose 6-phosphate (R02740, EC 5.3.1.9). Catalysed by glucose-6-phosphate isomerase: EQM13_15000.
- Formate <=> CO2. Formate + NAD+ <=> H+ + CO2 + NADH (R00519, EC 1.17.1.9). Catalysed by formate dehydrogenase major subunit: EQM13_12815.
- 2-Dehydro-3-deoxy-D-gluconate <=> (4S)-4,6-Dihydroxy-2,5-dioxohexanoate. 2-Dehydro-3-deoxy-D-gluconate + NAD+ <=> (4S)-4,6-Dihydroxy-2,5-dioxohexanoate + NADH + H+ (R01542, EC 1.1.1.127). Catalysed by 2-dehydro-3-deoxy-D-gluconate 5-dehydrogenase: EQM13_05535.
- L-Aspartate 4-semialdehyde <=> (2S,4S)-4-Hydroxy-2,3,4,5-tetrahydrodipicolinate. L-Aspartate 4-semialdehyde + Pyruvate <=> (2S,4S)-4-Hydroxy-2,3,4,5-tetrahydrodipicolinate + H2O (R10147, EC 4.3.3.7). Catalysed by 4-hydroxy-tetrahydrodipicolinate synthase: dapA (EQM13_04000), EQM13_06805, dapA (EQM13_14120).
- Ammonia <=> L-Glutamine. ATP + L-Glutamate + Ammonia <=> ADP + Orthophosphate + L-Glutamine (R00253, EC 6.3.1.2). Catalysed by glutamine synthetase: glnA (EQM13_04485).
- (S)-Allantoin <=> (R)(-)-Allantoin (R03925, EC 5.1.99.3). Catalysed by allantoin racemase: EQM13_17730.
- 3'-Phosphoadenylyl sulfate <=> Adenylyl sulfate. 3'-Phosphoadenylyl sulfate + H2O <=> Adenylyl sulfate + Orthophosphate (R00508, EC 3.1.3.7). Catalysed by bifunctional oligoribonuclease and PAP phosphatase NrnA: EQM13_08675.
- Parapyruvate <=> Pyruvate. Parapyruvate <=> 2 Pyruvate (R00008, EC 4.1.3.17). Catalysed by 4-hydroxy-4-methyl-2-oxoglutarate aldolase: EQM13_03955.
- Carbamoyl phosphate <=> Ammonia + CO2. ATP + Ammonia + HCO3- <=> ADP + Carbamoyl phosphate + H2O (R00150, EC 2.7.2.2). Catalysed by carbamate kinase: arcC (EQM13_02955).
- D-Glucose 1-phosphate <=> UDP-glucose. UTP + D-Glucose 1-phosphate <=> Diphosphate + UDP-glucose (R00289, EC 2.7.7.9). Catalysed by UTP--glucose-1-phosphate uridylyltransferase: galU (EQM13_10670).
- UDP-glucose <=> UDP-glucuronate. UDP-glucose + H2O + 2 NAD+ <=> UDP-glucuronate + 2 NADH + 2 H+ (R00286, EC 1.1.1.22). Catalysed by UDPglucose 6-dehydrogenase: EQM13_09980.
- 4-Carboxy-4-hydroxy-2-oxoadipate <=> Pyruvate + Oxaloacetate. 4-Carboxy-4-hydroxy-2-oxoadipate <=> Oxaloacetate + Pyruvate (R00350, EC 4.1.3.17). Catalysed by 4-hydroxy-4-methyl-2-oxoglutarate aldolase: EQM13_03955.
- O-Phospho-L-serine <=> L-Serine. O-Phospho-L-serine + H2O <=> L-Serine + Orthophosphate (R00582, EC 3.1.3.3). Catalysed by phosphoserine phosphatase: EQM13_09025.
- Ethanol <=> Acetaldehyde. Ethanol + NAD+ <=> Acetaldehyde + NADH + H+ (R00754, EC 1.1.1.1). Catalysed by acetaldehyde dehydrogenase / alcohol dehydrogenase: adhE.
- D-Fructose 1-phosphate <=> Glycerone phosphate. D-Fructose 1-phosphate <=> Glycerone phosphate + D-Glyceraldehyde (R02568, EC 4.1.2.13). Catalysed by fructose-bisphosphate aldolase, class II: EQM13_02700, EQM13_03965, fba, EQM13_09920.
- D-Glucose 1-phosphate <=> alpha-D-Glucose 6-phosphate (R00959, EC 5.4.2.2). Catalysed by phosphoglucomutase: EQM13_12880.
- Butanal <=> Butanoyl-CoA. Butanal + CoA + NAD+ <=> Butanoyl-CoA + NADH + H+ (R01172, EC 1.2.1.10). Catalysed by acetaldehyde dehydrogenase / alcohol dehydrogenase: adhE; acetaldehyde dehydrogenase: EQM13_05620.
- Butanoyl-CoA <=> Crotonoyl-CoA. Butanoyl-CoA + FAD <=> FADH2 + Crotonoyl-CoA (R01175, EC 1.3.8.1). Catalysed by butyryl-CoA dehydrogenase: EQM13_03815.
- L-Threonine <=> Glycine. L-Threonine <=> Glycine + Acetaldehyde (R00751, EC 4.1.2.48). Catalysed by threonine aldolase: EQM13_12455.
- L-Rhamnulose <=> L-Rhamnulose 1-phosphate. ATP + L-Rhamnulose <=> ADP + L-Rhamnulose 1-phosphate (R03014, EC 2.7.1.5). Catalysed by rhamnulokinase: EQM13_02300.
- (S)-Lactate <=> Pyruvate. (S)-Lactate + NAD+ <=> Pyruvate + NADH + H+ (R00703, EC 1.1.1.27). Catalysed by L-lactate dehydrogenase: EQM13_05410.
- N-Succinyl-LL-2,6-diaminoheptanedioate <=> LL-2,6-Diaminoheptanedioate. N-Succinyl-LL-2,6-diaminoheptanedioate + H2O <=> Succinate + LL-2,6-Diaminoheptanedioate (R02734, EC 3.5.1.18). Catalysed by succinyl-diaminopimelate desuccinylase: EQM13_01915, EQM13_07430, pepV (EQM13_11170).
- LL-2,6-Diaminoheptanedioate <=> meso-2,6-Diaminoheptanedioate (R02735, EC 5.1.1.7). Catalysed by diaminopimelate epimerase: EQM13_14015.
- meso-2,6-Diaminoheptanedioate <=> L-Lysine. meso-2,6-Diaminoheptanedioate <=> L-Lysine + CO2 (R00451, EC 4.1.1.20). Catalysed by diaminopimelate decarboxylase: lysA (EQM13_14065).
- D-Fructose <=> D-Fructose 1-phosphate. Protein N(pi)-phospho-L-histidine + D-Fructose <=> Protein histidine + D-Fructose 1-phosphate (R03232, EC 2.7.1.202). Catalysed by fructose PTS system EIIA component: EQM13_03335, EQM13_07415.
- Butanal <=> 1-Butanol. Butanal + NADH + H+ <=> 1-Butanol + NAD+ (R03544, EC 1.1.1.-). Catalysed by butanol dehydrogenase: EQM13_03050, EQM13_17030.
- Butanal <=> 1-Butanol. Butanal + NADPH + H+ <=> 1-Butanol + NADP+ (R03545, EC 1.1.1.-). Catalysed by butanol dehydrogenase: EQM13_03050, EQM13_17030.
- D-Allose 6-phosphate <=> D-Allulose 6-phosphate (R09030, EC 5.3.1.6). Catalysed by ribose 5-phosphate isomerase B: rpiB.
- 2,3,4,5-Tetrahydrodipicolinate <=> (2S,4S)-4-Hydroxy-2,3,4,5-tetrahydrodipicolinate. 2,3,4,5-Tetrahydrodipicolinate + NAD+ + H2O <=> (2S,4S)-4-Hydroxy-2,3,4,5-tetrahydrodipicolinate + NADH + H+ (R04198, EC 1.17.1.8). Catalysed by 4-hydroxy-tetrahydrodipicolinate reductase: EQM13_06800.
- 2,3,4,5-Tetrahydrodipicolinate <=> (2S,4S)-4-Hydroxy-2,3,4,5-tetrahydrodipicolinate. 2,3,4,5-Tetrahydrodipicolinate + NADP+ + H2O <=> (2S,4S)-4-Hydroxy-2,3,4,5-tetrahydrodipicolinate + NADPH + H+ (R04199, EC 1.17.1.8). Catalysed by 4-hydroxy-tetrahydrodipicolinate reductase: EQM13_06800.
- Chloroacetaldehyde <=> Chloroacetic acid. Chloroacetaldehyde + NAD+ + H2O <=> Chloroacetic acid + NADH + H+ (R05286, EC 1.2.1.3). Catalysed by aldehyde dehydrogenase (NAD+): EQM13_16930.
- trans-3-Chloro-2-propene-1-ol <=> trans-3-Chloroallyl aldehyde. trans-3-Chloro-2-propene-1-ol + NAD+ <=> trans-3-Chloroallyl aldehyde + NADH + H+ (R05233, EC 1.1.1.1). Catalysed by acetaldehyde dehydrogenase / alcohol dehydrogenase: adhE.
- trans-3-Chloroallyl aldehyde <=> trans-3-Chloroacrylic acid. trans-3-Chloroallyl aldehyde + H2O <=> trans-3-Chloroacrylic acid + 2 H+ (R05237, EC 1.2.1.3). Catalysed by aldehyde dehydrogenase (NAD+): EQM13_16930.
- cis-3-Chloro-2-propene-1-ol <=> cis-3-Chloroallyl aldehyde. cis-3-Chloro-2-propene-1-ol + NAD+ <=> cis-3-Chloroallyl aldehyde + NADH + H+ (R05234, EC 1.1.1.1). Catalysed by acetaldehyde dehydrogenase / alcohol dehydrogenase: adhE.
- cis-3-Chloroallyl aldehyde <=> cis-3-Chloroacrylic acid. cis-3-Chloroallyl aldehyde + H2O <=> cis-3-Chloroacrylic acid + 2 H+ (R05238, EC 1.2.1.3). Catalysed by aldehyde dehydrogenase (NAD+): EQM13_16930.
- 1-Hydroxymethylnaphthalene <=> 1-Naphthaldehyde. 1-Hydroxymethylnaphthalene + NAD+ <=> 1-Naphthaldehyde + NADH + H+ (R06917, EC 1.1.1.1). Catalysed by acetaldehyde dehydrogenase / alcohol dehydrogenase: adhE.
- (2-Naphthyl)methanol <=> 2-Naphthaldehyde. (2-Naphthyl)methanol + NAD+ <=> 2-Naphthaldehyde + NADH + H+ (R06927, EC 1.1.1.1). Catalysed by acetaldehyde dehydrogenase / alcohol dehydrogenase: adhE.
- 3-Hydroxy-5-oxohexanoate <=> 3-Hydroxy-5-oxohexanoyl-CoA. 3-Hydroxy-5-oxohexanoate + Acetyl-CoA <=> 3-Hydroxy-5-oxohexanoyl-CoA + Acetate (R07832, EC 2.8.3.8). Catalysed by acetate CoA/acetoacetate CoA-transferase alpha subunit: EQM13_03245; acetate CoA/acetoacetate CoA-transferase beta subunit: EQM13_03250.
- 2,4-Diamino-6-nitrotoluene <=> 2,4-Diamino-6-hydroxylaminotoluene (R08034, EC 1.2.7.1). Catalysed by pyruvate ferredoxin oxidoreductase alpha subunit: porA; pyruvate ferredoxin oxidoreductase beta subunit: EQM13_05470; pyruvate ferredoxin oxidoreductase delta subunit: EQM13_05460; pyruvate ferredoxin oxidoreductase gamma subunit: EQM13_05455.
- 2-Amino-2-deoxy-D-gluconate <=> D-Glucosaminate-6-phosphate. 2-Amino-2-deoxy-D-gluconate + Protein N(pi)-phospho-L-histidine <=> D-Glucosaminate-6-phosphate + Protein histidine (R10407, EC 2.7.1.203). Catalysed by D-glucosaminate PTS system EIIA component: EQM13_14145; D-glucosaminate PTS system EIIB component: EQM13_03010, EQM13_03935, EQM13_06690, EQM13_09900, EQM13_11945, EQM13_14140; D-glucosaminate PTS system EIIC component: EQM13_03940, EQM13_06675, EQM13_14135; D-glucosaminate PTS system EIID component: EQM13_03945, EQM13_06680, EQM13_11935, EQM13_14130.
- D-Glucosaminate-6-phosphate <=> 2-Dehydro-3-deoxy-6-phospho-D-gluconate. D-Glucosaminate-6-phosphate <=> 2-Dehydro-3-deoxy-6-phospho-D-gluconate + Ammonia (R10408, EC 4.3.1.29). Catalysed by D-glucosaminate-6-phosphate ammonia-lyase: EQM13_02160.

Modules complete in this genome:
- Pentose phosphate pathway, non-oxidative phase, fructose-6P => ribose-5P (M00007)
- Phosphate acetyltransferase-acetate kinase pathway, acetyl-CoA => acetate (M00579)

Related pathways:
- Glycolysis / Gluconeogenesis; Citrate cycle (TCA cycle); Pentose phosphate pathway; Fructose and mannose metabolism; Ascorbate and aldarate metabolism; Purine metabolism; Glycine, serine and threonine metabolism; Lysine biosynthesis; Lysine degradation; Tyrosine metabolism; Phenylalanine metabolism; Benzoate degradation; Pyruvate metabolism; Dioxin degradation; Xylene degradation; Chloroalkane and chloroalkene degradation; Naphthalene degradation; Glyoxylate and dicarboxylate metabolism; Methane metabolism; Carbon fixation by Calvin cycle; Nicotinate and nicotinamide metabolism; Nitrogen metabolism; Sulfur metabolism
